One subsystem of EMBL GEMs Bifidobacterium angulatum DSM 20098 JCM 7096, a genome-scale metabolic model of Bifidobacterium angulatum DSM 20098 JCM 7096: 5 reactions and 3 genes.
The model file names no subsystems; reactions are grouped by the subsystem or pathway that their identifiers have in BiGG, VMH, KEGG or MetaCyc, so a group may be only a fragment of its pathway.

reaction | equation | compartment | EC | gene rule | PMID
Hydroxymethylpyrimidine kinase (CTP) | 4-Amino-5-hydroxymethyl-2-methylpyrimidine + CTP → 4-Amino-2-methyl-5-phosphomethylpyrimidine + CDP + H+ | cytosol | - | thiD | -
Hydroxymethylpyrimidine kinase (UTP) | 4-Amino-5-hydroxymethyl-2-methylpyrimidine + UTP → 4-Amino-2-methyl-5-phosphomethylpyrimidine + H+ + UDP | cytosol | - | thiD | -
Hydroxymethylpyrimidine kinase (GTP) | 4-Amino-5-hydroxymethyl-2-methylpyrimidine + GTP → 4-Amino-2-methyl-5-phosphomethylpyrimidine + GDP + H+ | cytosol | - | thiD | -
2C-methyl-D-erythritol 2,4 cyclodiphosphate dehydratase | 2-C-methyl-D-erythritol 2,4-cyclodiphosphate + H+ + Ferredoxin (reduced form 4:2) → 1-hydroxy-2-methyl-2-(E)-butenyl 4-diphosphate + H2O + Ferredoxin (oxidized form 4:2) | cytosol | - | ispG | -
Phosphopantothenate-cysteine ligase | D-4'-Phosphopantothenate + CTP + L-Cysteine → N-((R)-4-Phosphopantothenoyl)-L-cysteine + CDP + H+ + Phosphate | cytosol | 6.3.2.5 | BBAG_RS07435 | -

Subsystem: Vitamins and Cofactor Biosynthesis